One subsystem of iCN718 strain model 470.1375, a genome-scale metabolic model of Acinetobacter baumannii strain 470.1375: 5 reactions and 4 genes.

1. OGDE1
   2 Oxoadipate + Lipoamide C8H15NOS2 => S-Glutaryldihydrolipoamide + CO2  (cytosol)
   Genes: ABAYE0780

2. Glutaryl CoAdihydrolipoamide S succinyltransferase, EC 2.3.1.61
   S-Glutaryldihydrolipoamide + CoA <=> Dihydrolipoamide C8H17NOS2 + Glutaryl-CoA mitochondria  (cytosol)
   Genes: ABAYE0781

3. GCDH
   Glutaryl-CoA mitochondria <=> Crotonoyl-CoA + CO2  (cytosol)
   Genes: ABAYE3097

4. ABSD
   L-Lysine + NADPH + O2 <=> NADP+ + Nhlys  (cytosol)
   Genes: ABAYE1094

5. ALDH_1
   H2O + (S)-Methylmalonate semialdehyde + NAD+ <=> 2 H+ + Methylmalonate + NADH  (cytosol)

Genes: ABAYE0780, ABAYE0781, ABAYE3097, ABAYE1094

Subsystem: Lysine degradation